Path2Models BMID000000141770: Phosphonate and phosphinate metabolism
Organism: Thermobispora bispora (strain ATCC 19993 / DSM 43833 / CBS 139.67 / JCM 10125 / NBRC 14880 / R51)
1 reaction and 1 gene.
The model assigns no subsystems; reactions are grouped by the KEGG pathway of their KEGG reaction, so a group may be only a fragment of its pathway. Arrows are two-way because the pipeline did not curate directions.

reaction | equation | compartment | EC | gene rule | PMID
acetyl-CoA:demethylphosphinothricin N-acetyltransferase | H(+) + CoA + N-acetyl demethylphosphinothricin <=> acetyl-CoA(4-) + demethyl-phosphinothricin | intracellular | 2.3.1.- | Tbis_0344 | -